Transport in Vibrio coralliilyticus
Subsystem of KBase model GCF_000763535.1, a genome-scale metabolic model of Vibrio coralliilyticus. It holds 79 reactions and 94 genes.
The model file names no subsystems; reactions are grouped by the subsystem or pathway that their identifiers have in BiGG, VMH, KEGG or MetaCyc, so a group may be only a fragment of its pathway.

1. ADNt2r
   H+ [extracellular space] + Adenosine [extracellular space] <-> H+ [cytosol] + Adenosine [cytosol]
   Genes: JV59_RS02180 and JV59_RS18045 and JV59_RS03960

2. Transport of dicarboxylates, extracellular, EC 2.A.56.-.-
   H+ [extracellular space] + Fumarate [extracellular space] <-> H+ [cytosol] + Fumarate [cytosol]
   Genes: JV59_RS10665 and JV59_RS05530 and JV59_RS10055

3. Transport of succinate, extracellular, EC 2.A.56.-.-
   Succinate [extracellular space] + H+ [extracellular space] <-> Succinate [cytosol] + H+ [cytosol]
   Genes: JV59_RS10665 and JV59_RS05530 and JV59_RS10055

4. L-methionine R-oxide transport via ABC system
   H2O [cytosol] + ATP [cytosol] + L-methionine R-oxide [extracellular space] -> ADP [cytosol] + Phosphate [cytosol] + H+ [cytosol] + L-methionine R-oxide [cytosol]
   Genes: JV59_RS25035 and JV59_RS02655 and JV59_RS02660

5. Lead (Pb+2) ABC transporter
   H2O [cytosol] + ATP [cytosol] + Pb [cytosol] -> ADP [cytosol] + Phosphate [cytosol] + H+ [cytosol] + Pb [extracellular space]
   Genes: JV59_RS23015 and JV59_RS03685 and JV59_RS02980

6. arsenobetaine transport in via proton symport
   H+ [extracellular space] + ARSENOBETAINE [extracellular space] <-> H+ [cytosol] + ARSENOBETAINE [cytosol]
   Genes: JV59_RS11735

7. oligopeptide-transporting ATPase, EC 3.6.3.23, 3.A.1.5.-
   H2O [cytosol] + ATP [cytosol] + L-alanylglycine [extracellular space] -> ADP [cytosol] + Phosphate [cytosol] + H+ [cytosol] + L-alanylglycine [cytosol]
   Genes: (JV59_RS16230 and JV59_RS17095 and JV59_RS23395 and JV59_RS09860) or (JV59_RS09870 and JV59_RS16240 and JV59_RS20200) or (JV59_RS16235 and JV59_RS17100 and JV59_RS09865) or JV59_RS15720 or (JV59_RS25345 and JV59_RS16250 and JV59_RS25875 and JV59_RS09880 and JV59_RS21665 and JV59_RS17090)

8. deoxyuridine transport in via proton symport
   H+ [extracellular space] + Deoxyuridine [extracellular space] <-> H+ [cytosol] + Deoxyuridine [cytosol]
   Genes: JV59_RS02180 and JV59_RS18045 and JV59_RS03960

9. Dipeptide transport via ABC system (ala-thr), EC 3.A.1.5.-
   H2O [cytosol] + ATP [cytosol] + ala-L-Thr-L [extracellular space] -> ADP [cytosol] + Phosphate [cytosol] + H+ [cytosol] + ala-L-Thr-L [cytosol]
   Genes: (JV59_RS16230 and JV59_RS09860 and JV59_RS23395 and JV59_RS17095) or (JV59_RS09870 and JV59_RS16240 and JV59_RS20200) or (JV59_RS16235 and JV59_RS09865 and JV59_RS17100) or JV59_RS15720 or (JV59_RS25345 and JV59_RS16250 and JV59_RS25875 and JV59_RS09880 and JV59_RS21665 and JV59_RS17090)

10. phosphate ABC transporter permease protein
   PPi [cytosol] + H+ [cytosol] -> PPi [extracellular space] + H+ [extracellular space]
   Genes: JV59_RS12780

11. Dipeptide transport via ABC system (ala-glu), EC 3.A.1.5.-
   H2O [cytosol] + ATP [cytosol] + ala-L-glu-L [extracellular space] -> ADP [cytosol] + Phosphate [cytosol] + H+ [cytosol] + ala-L-glu-L [cytosol]
   Genes: (JV59_RS16230 and JV59_RS09860 and JV59_RS23395 and JV59_RS17095) or (JV59_RS09870 and JV59_RS16240 and JV59_RS20200) or (JV59_RS16235 and JV59_RS17100 and JV59_RS09865) or JV59_RS15720 or (JV59_RS25345 and JV59_RS16250 and JV59_RS25875 and JV59_RS09880 and JV59_RS21665 and JV59_RS17090)

12. salicin transport via PEP:Pyr PTS
   Phosphoenolpyruvate [cytosol] + Salicin [extracellular space] <-> Pyruvate [cytosol] + Salicin-6P [cytosol]
   Genes: JV59_RS02840 and JV59_RS19190

13. INSt2r
   H+ [extracellular space] + Inosine [extracellular space] <-> H+ [cytosol] + Inosine [cytosol]
   Genes: JV59_RS02180 and JV59_RS18045 and JV59_RS03960

14. Transport of cytidine, extracellular
   H+ [extracellular space] + Cytidine [extracellular space] <-> H+ [cytosol] + Cytidine [cytosol]
   Genes: JV59_RS02180 and JV59_RS18045 and JV59_RS03960

15. glycerol-3-phosphate transport in via proton symport
   H+ [extracellular space] + Glycerol-3-phosphate [extracellular space] <-> H+ [cytosol] + Glycerol-3-phosphate [cytosol]
   Genes: JV59_RS12970

16. Transport of thymidine, extracellular
   H+ [extracellular space] + Thymidine [extracellular space] <-> H+ [cytosol] + Thymidine [cytosol]
   Genes: JV59_RS02180 and JV59_RS18045 and JV59_RS03960

17. Branched chain amino acid:H+ symporter (Leucine)
   H+ [extracellular space] + L-Leucine [extracellular space] <-> H+ [cytosol] + L-Leucine [cytosol]
   Genes: JV59_RS01795

18. oligopeptide-transporting ATPase, EC 3.6.3.23, 3.A.1.5.-
   H2O [cytosol] + ATP [cytosol] + Cys-Gly [extracellular space] -> ADP [cytosol] + Phosphate [cytosol] + H+ [cytosol] + Cys-Gly [cytosol]
   Genes: (JV59_RS16230 and JV59_RS09860 and JV59_RS23395 and JV59_RS17095) or (JV59_RS09870 and JV59_RS16240 and JV59_RS20200) or (JV59_RS16235 and JV59_RS17100 and JV59_RS09865) or JV59_RS15720 or (JV59_RS25345 and JV59_RS16250 and JV59_RS25875 and JV59_RS09880 and JV59_RS21665 and JV59_RS17090)

19. Ammonia transport via diffusion
   NH3 [extracellular space] <-> NH3 [cytosol]
   Genes: JV59_RS20115 and JV59_RS06855 and JV59_RS17530 and JV59_RS01605

20. oligopeptide-transporting ATPase, EC 3.6.3.23, 3.A.1.5.-
   H2O [cytosol] + ATP [cytosol] + Gly-Met [extracellular space] -> ADP [cytosol] + Phosphate [cytosol] + H+ [cytosol] + Gly-Met [cytosol]
   Genes: (JV59_RS16230 and JV59_RS09860 and JV59_RS23395 and JV59_RS17095) or (JV59_RS09870 and JV59_RS16240 and JV59_RS20200) or (JV59_RS16235 and JV59_RS09865 and JV59_RS17100) or JV59_RS15720 or (JV59_RS25345 and JV59_RS16250 and JV59_RS25875 and JV59_RS09880 and JV59_RS21665 and JV59_RS17090)

21. Glucose-6-phosphate transport via phosphate antiport
   2 Phosphate [cytosol] + D-glucose-6-phosphate [extracellular space] <-> 2 Phosphate [extracellular space] + D-glucose-6-phosphate [cytosol]
   Genes: JV59_RS20485

22. cytochrome oxidase bo3 (ubiquinol-8: 2.5 protons)
   0.5 O2 [cytosol] + 2.5 H+ [cytosol] + Ubiquinol-8 [cytosol] -> H2O [cytosol] + 2.5 H+ [extracellular space] + Ubiquinone-8 [cytosol]
   Genes: JV59_RS23040 or JV59_RS23030 or JV59_RS23025 or JV59_RS23035 or (JV59_RS04350 and JV59_RS21125 and JV59_RS04355 and JV59_RS21120) or JV59_RS11425 or (JV59_RS01985 and JV59_RS01990) or (JV59_RS09040 and JV59_RS09045 and JV59_RS17445 and JV59_RS22510)

23. Transport of deoxyadenosine, extracellular
   H+ [extracellular space] + Deoxyadenosine [extracellular space] <-> H+ [cytosol] + Deoxyadenosine [cytosol]
   Genes: JV59_RS02180 and JV59_RS18045 and JV59_RS03960

24. Hexadecanoate transport via proton symport
   H+ [extracellular space] + Palmitate [extracellular space] <-> H+ [cytosol] + Palmitate [cytosol]
   Genes: JV59_RS10785 and JV59_RS10790

25. oligopeptide-transporting ATPase, EC 3.6.3.23, 3.A.1.5.-
   H2O [cytosol] + ATP [cytosol] + ala-L-asp-L [extracellular space] -> ADP [cytosol] + Phosphate [cytosol] + H+ [cytosol] + ala-L-asp-L [cytosol]
   Genes: (JV59_RS16230 and JV59_RS09860 and JV59_RS23395 and JV59_RS17095) or (JV59_RS09870 and JV59_RS16240 and JV59_RS20200) or (JV59_RS16235 and JV59_RS09865 and JV59_RS17100) or JV59_RS15720 or (JV59_RS25345 and JV59_RS16250 and JV59_RS25875 and JV59_RS09880 and JV59_RS21665 and JV59_RS17090)

26. Transport of deoxycytidine, extracellular
   H+ [extracellular space] + Deoxycytidine [extracellular space] <-> H+ [cytosol] + Deoxycytidine [cytosol]
   Genes: JV59_RS02180 and JV59_RS18045 and JV59_RS03960

27. Branched chain amino acid:H+ symporter (Isoleucine)
   H+ [extracellular space] + L-Isoleucine [extracellular space] <-> H+ [cytosol] + L-Isoleucine [cytosol]
   Genes: JV59_RS01795

28. melibiose transport in via symport
   H+ [extracellular space] + Melibiose [extracellular space] <-> H+ [cytosol] + Melibiose [cytosol]
   Genes: JV59_RS12215

29. Gly-Phe ABC transporters, EC 3.A.1.5.-
   H2O [cytosol] + ATP [cytosol] + Gly-Phe [extracellular space] -> ADP [cytosol] + Phosphate [cytosol] + H+ [cytosol] + Gly-Phe [cytosol]
   Genes: (JV59_RS16230 and JV59_RS09860 and JV59_RS23395 and JV59_RS17095) or (JV59_RS09870 and JV59_RS16240 and JV59_RS20200) or (JV59_RS16235 and JV59_RS17100 and JV59_RS09865) or JV59_RS15720 or (JV59_RS25345 and JV59_RS16250 and JV59_RS25875 and JV59_RS09880 and JV59_RS21665 and JV59_RS17090)

30. SERt2, EC 2.A.42.-.-
   L-Serine [extracellular space] + H+ [extracellular space] <-> L-Serine [cytosol] + H+ [cytosol]
   Genes: JV59_RS26110 and JV59_RS08910

31. ferrichrome transport via ABC system
   H2O [cytosol] + ATP [cytosol] + Ferrichrome [extracellular space] -> ADP [cytosol] + Phosphate [cytosol] + H+ [cytosol] + Ferrichrome [cytosol]
   Genes: JV59_RS06390 and JV59_RS06400 and JV59_RS06395

32. Gly-Cys ABC transporters, EC 3.A.1.5.-
   H2O [cytosol] + ATP [cytosol] + Gly-Cys [extracellular space] -> ADP [cytosol] + Phosphate [cytosol] + H+ [cytosol] + Gly-Cys [cytosol]
   Genes: (JV59_RS16230 and JV59_RS17095 and JV59_RS23395 and JV59_RS09860) or (JV59_RS09870 and JV59_RS16240 and JV59_RS20200) or (JV59_RS16235 and JV59_RS17100 and JV59_RS09865) or JV59_RS15720 or (JV59_RS25345 and JV59_RS16250 and JV59_RS25875 and JV59_RS09880 and JV59_RS21665 and JV59_RS17090)

33. deoxyguanosine transport in via proton symport
   H+ [extracellular space] + Deoxyguanosine [extracellular space] <-> H+ [cytosol] + Deoxyguanosine [cytosol]
   Genes: JV59_RS02180 and JV59_RS18045 and JV59_RS03960

34. Xanthine ion-coupled transport, EC 2.A.40.-.-
   H+ [extracellular space] + XAN [extracellular space] <-> H+ [cytosol] + XAN [cytosol]
   Genes: JV59_RS22925

35. oligopeptide-transporting ATPase, EC 3.6.3.23, 3.A.1.5.-
   H2O [cytosol] + ATP [cytosol] + Gly-Gln [extracellular space] -> ADP [cytosol] + Phosphate [cytosol] + H+ [cytosol] + Gly-Gln [cytosol]
   Genes: (JV59_RS23395 and JV59_RS16230 and JV59_RS17095 and JV59_RS09860) or (JV59_RS09870 and JV59_RS16240 and JV59_RS20200) or (JV59_RS16235 and JV59_RS17100 and JV59_RS09865) or JV59_RS15720 or (JV59_RS25345 and JV59_RS16250 and JV59_RS25875 and JV59_RS09880 and JV59_RS21665 and JV59_RS17090)

36. deoxyinosine transport in via proton symport
   H+ [extracellular space] + Deoxyinosine [extracellular space] <-> H+ [cytosol] + Deoxyinosine [cytosol]
   Genes: JV59_RS02180 and JV59_RS18045 and JV59_RS03960

37. iron (III) dicitrate transport via ABC system
   H2O [cytosol] + ATP [cytosol] + 2 Citrate [extracellular space] + fe3 [extracellular space] -> ADP [cytosol] + Phosphate [cytosol] + H+ [cytosol] + 2 Citrate [cytosol] + fe3 [cytosol]
   Genes: JV59_RS25095 or JV59_RS25100

38. ATP phosphohydrolase (vitamin B12-importing), EC 3.6.3.33
   H2O [cytosol] + ATP [cytosol] + Vitamin B12r [extracellular space] -> ADP [cytosol] + Phosphate [cytosol] + H+ [cytosol] + Vitamin B12r [cytosol]
   Genes: JV59_RS07970 and JV59_RS07965 and JV59_RS12705

39. cytosine transport in via proton symport
   H+ [extracellular space] + Cytosine [extracellular space] <-> H+ [cytosol] + Cytosine [cytosol]
   Genes: JV59_RS17775

40. glycine reversible transport via sodium symport
   Glycine [extracellular space] + Na+ [extracellular space] <-> Glycine [cytosol] + Na+ [cytosol]
   Genes: JV59_RS18635

41. Mg2+-importing ATPase, EC 3.6.3.2, 7.2.2.m
   H2O [cytosol] + ATP [cytosol] + Mg [extracellular space] -> ADP [cytosol] + Phosphate [cytosol] + H+ [cytosol] + Mg [cytosol]

42. monosaccharide-transporting ATPase, EC 3.6.3.17
   H2O [cytosol] + ATP [cytosol] + Thyminose [extracellular space] -> ADP [cytosol] + Phosphate [cytosol] + H+ [cytosol] + Thyminose [cytosol]
   Genes: JV59_RS17565 and JV59_RS17560 and JV59_RS17555 and JV59_RS17570

43. Inorganic phosphate transporter, EC 2.A.20.-.-
   Phosphate [cytosol] + H+ [cytosol] -> Phosphate [extracellular space] + H+ [extracellular space]
   Genes: JV59_RS12780

44. L-tryptophan transport in via proton symport, EC 2.A.3.1.-
   L-Tryptophan [extracellular space] + H+ [extracellular space] <-> L-Tryptophan [cytosol] + H+ [cytosol]
   Genes: JV59_RS06325

45. Gly-Try ABC transporters, EC 3.A.1.5.-
   H2O [cytosol] + ATP [cytosol] + Gly-Tyr [extracellular space] -> ADP [cytosol] + Phosphate [cytosol] + H+ [cytosol] + Gly-Tyr [cytosol]
   Genes: (JV59_RS16230 and JV59_RS09860 and JV59_RS23395 and JV59_RS17095) or (JV59_RS09870 and JV59_RS16240 and JV59_RS20200) or (JV59_RS16235 and JV59_RS09865 and JV59_RS17100) or JV59_RS15720 or (JV59_RS25345 and JV59_RS16250 and JV59_RS25875 and JV59_RS09880 and JV59_RS21665 and JV59_RS17090)

46. Proton sodium antiport
   H+ [cytosol] + Na+ [extracellular space] <-> H+ [extracellular space] + Na+ [cytosol]
   Genes: JV59_RS06025 or JV59_RS04675 or JV59_RS04675

47. Glycine betaine transport via proton symport, reversible, EC 2.A.1.6.-
   H+ [extracellular space] + BET [extracellular space] <-> H+ [cytosol] + BET [cytosol]
   Genes: JV59_RS11735

48. Tetradecanoate transport via proton symport
   H+ [extracellular space] + Myristic acid [extracellular space] <-> H+ [cytosol] + Myristic acid [cytosol]
   Genes: JV59_RS10785 and JV59_RS10790

49. L-methionine S-oxide transport via ABC system
   H2O [cytosol] + ATP [cytosol] + L-Methionine S-oxide [extracellular space] -> ADP [cytosol] + Phosphate [cytosol] + H+ [cytosol] + L-Methionine S-oxide [cytosol]
   Genes: JV59_RS25035 and JV59_RS02655 and JV59_RS02660

50. oligopeptide-transporting ATPase, EC 3.6.3.23, 3.A.1.5.-
   H2O [cytosol] + ATP [cytosol] + Ala-Leu [extracellular space] -> ADP [cytosol] + Phosphate [cytosol] + H+ [cytosol] + Ala-Leu [cytosol]
   Genes: (JV59_RS16230 and JV59_RS09860 and JV59_RS23395 and JV59_RS17095) or (JV59_RS09870 and JV59_RS16240 and JV59_RS20200) or (JV59_RS16235 and JV59_RS17100 and JV59_RS09865) or JV59_RS15720 or (JV59_RS25345 and JV59_RS16250 and JV59_RS25875 and JV59_RS09880 and JV59_RS21665 and JV59_RS17090)

51. nitrate-transporting ATPase, EC 3.6.3.26, 7.3.2.e
   H2O [cytosol] + ATP [cytosol] + Nitrate [extracellular space] -> ADP [cytosol] + Phosphate [cytosol] + H+ [cytosol] + Nitrate [cytosol]
   Genes: JV59_RS21105

52. oligopeptide-transporting ATPase, EC 3.6.3.23
   H2O [cytosol] + ATP [cytosol] + gly-asp-L [extracellular space] -> ADP [cytosol] + Phosphate [cytosol] + H+ [cytosol] + gly-asp-L [cytosol]
   Genes: (JV59_RS16230 and JV59_RS17095 and JV59_RS23395 and JV59_RS09860) or (JV59_RS09870 and JV59_RS16240 and JV59_RS20200) or (JV59_RS16235 and JV59_RS09865 and JV59_RS17100) or JV59_RS15720 or (JV59_RS25345 and JV59_RS16250 and JV59_RS25875 and JV59_RS09880 and JV59_RS21665 and JV59_RS17090)

53. Fe(III)dicitrate-ABC transport, EC 3.6.3.34, 7.2.2.r
   H2O [cytosol] + ATP [cytosol] + Fe(III)dicitrate [extracellular space] -> ADP [cytosol] + Phosphate [cytosol] + H+ [cytosol] + Fe(III)dicitrate [cytosol]
   Genes: JV59_RS25095

54. Hypoxanthine ion-coupled transport
   H+ [extracellular space] + HYXN [extracellular space] <-> H+ [cytosol] + HYXN [cytosol]
   Genes: JV59_RS22920 and JV59_RS02385 and JV59_RS14705

55. Dipeptide transport via ABC system (gly-pro-L), EC 3.A.1.5.-
   H2O [cytosol] + ATP [cytosol] + gly-pro-L [extracellular space] -> ADP [cytosol] + Phosphate [cytosol] + H+ [cytosol] + gly-pro-L [cytosol]
   Genes: (JV59_RS23395 and JV59_RS16230 and JV59_RS17095 and JV59_RS09860) or (JV59_RS09870 and JV59_RS16240 and JV59_RS20200) or (JV59_RS16235 and JV59_RS09865 and JV59_RS17100) or JV59_RS15720 or (JV59_RS25345 and JV59_RS16250 and JV59_RS25875 and JV59_RS09880 and JV59_RS21665 and JV59_RS17090)

56. sulfate transport in via proton symport, EC 2.A.53.-.-
   Sulfate [extracellular space] + H+ [extracellular space] <-> Sulfate [cytosol] + H+ [cytosol]
   Genes: JV59_RS10430 and JV59_RS01525

57. cytochrome-c oxidase (H+/e- = 2), EC 1.9.3.1
   0.5 O2 [cytosol] + 6 H+ [cytosol] + 2 Cytochrome c2+ [cytosol] <-> H2O [cytosol] + 4 H+ [extracellular space] + 2 Cytochrome c3+ [cytosol]
   Genes: JV59_RS16635 and JV59_RS16640

58. D-ribose transport out via ABC system, EC 3.A.1.2.-
   H2O [cytosol] + ATP [cytosol] + D-Ribose [cytosol] -> ADP [cytosol] + Phosphate [cytosol] + H+ [cytosol] + D-Ribose [extracellular space]
   Genes: JV59_RS17565 and JV59_RS17560 and JV59_RS17555 and JV59_RS17570

59. Gly-Leu ABC transporters, EC 3.A.1.5.-
   H2O [cytosol] + ATP [cytosol] + Gly-Leu [extracellular space] -> ADP [cytosol] + Phosphate [cytosol] + H+ [cytosol] + Gly-Leu [cytosol]
   Genes: (JV59_RS23395 and JV59_RS16230 and JV59_RS17095 and JV59_RS09860) or (JV59_RS09870 and JV59_RS16240 and JV59_RS20200) or (JV59_RS16235 and JV59_RS09865 and JV59_RS17100) or JV59_RS15720 or (JV59_RS25345 and JV59_RS16250 and JV59_RS25875 and JV59_RS09880 and JV59_RS21665 and JV59_RS17090)

60. TYRt6, EC 2.A.3.1.-
   H+ [extracellular space] + L-Tyrosine [extracellular space] <-> H+ [cytosol] + L-Tyrosine [cytosol]
   Genes: JV59_RS19070 and JV59_RS08925

61. O2 transport via diffusion
   O2 [extracellular space] <-> O2 [cytosol]

62. Vitamin ABC transport
   H2O [cytosol] + ATP [cytosol] + Vitamin B12 [extracellular space] -> ADP [cytosol] + Phosphate [cytosol] + H+ [cytosol] + Vitamin B12 [cytosol]
   Genes: JV59_RS07970 and JV59_RS07965 and JV59_RS12705

63. choline transport via proton symport
   H+ [extracellular space] + Choline [extracellular space] <-> H+ [cytosol] + Choline [cytosol]
   Genes: JV59_RS25950 and JV59_RS18445 and JV59_RS22235

64. Dipeptide transport via ABC system (gly-glu)
   H2O [cytosol] + ATP [cytosol] + gly-glu-L [extracellular space] -> ADP [cytosol] + Phosphate [cytosol] + H+ [cytosol] + gly-glu-L [cytosol]
   Genes: (JV59_RS16230 and JV59_RS17095 and JV59_RS23395 and JV59_RS09860) or (JV59_RS09870 and JV59_RS16240 and JV59_RS20200) or (JV59_RS16235 and JV59_RS17100 and JV59_RS09865) or JV59_RS15720 or (JV59_RS25345 and JV59_RS16250 and JV59_RS25875 and JV59_RS09880 and JV59_RS21665 and JV59_RS17090)

65. L-valine transport in via proton symport
   H+ [extracellular space] + L-Valine [extracellular space] <-> H+ [cytosol] + L-Valine [cytosol]
   Genes: JV59_RS01795

66. oligopeptide-transporting ATPase, EC 3.6.3.23, 3.A.1.5.-
   H2O [cytosol] + ATP [cytosol] + Ala-Gln [extracellular space] -> ADP [cytosol] + Phosphate [cytosol] + H+ [cytosol] + Ala-Gln [cytosol]
   Genes: (JV59_RS16230 and JV59_RS09860 and JV59_RS23395 and JV59_RS17095) or (JV59_RS09870 and JV59_RS16240 and JV59_RS20200) or (JV59_RS16235 and JV59_RS09865 and JV59_RS17100) or JV59_RS15720 or (JV59_RS25345 and JV59_RS16250 and JV59_RS25875 and JV59_RS09880 and JV59_RS21665 and JV59_RS17090)

67. Dipeptide transport via ABC system (met-ala), EC 3.A.1.5.-
   H2O [cytosol] + ATP [cytosol] + met-L-ala-L [extracellular space] -> ADP [cytosol] + Phosphate [cytosol] + H+ [cytosol] + met-L-ala-L [cytosol]
   Genes: (JV59_RS16230 and JV59_RS09860 and JV59_RS23395 and JV59_RS17095) or (JV59_RS09870 and JV59_RS16240 and JV59_RS20200) or (JV59_RS16235 and JV59_RS09865 and JV59_RS17100) or JV59_RS15720 or (JV59_RS25345 and JV59_RS16250 and JV59_RS25875 and JV59_RS09880 and JV59_RS21665 and JV59_RS17090)

68. Dipeptide transport via ABC system (gly-asn), EC 3.A.1.5.-
   H2O [cytosol] + ATP [cytosol] + gly-asn-L [extracellular space] -> ADP [cytosol] + Phosphate [cytosol] + H+ [cytosol] + gly-asn-L [cytosol]
   Genes: (JV59_RS16230 and JV59_RS09860 and JV59_RS23395 and JV59_RS17095) or (JV59_RS09870 and JV59_RS16240 and JV59_RS20200) or (JV59_RS16235 and JV59_RS09865 and JV59_RS17100) or JV59_RS15720 or (JV59_RS25345 and JV59_RS16250 and JV59_RS25875 and JV59_RS09880 and JV59_RS21665 and JV59_RS17090)

69. Octadecanoate transport via proton symport
   H+ [extracellular space] + ocdca [extracellular space] <-> H+ [cytosol] + ocdca [cytosol]
   Genes: JV59_RS10785 and JV59_RS10790

70. oligopeptide-transporting ATPase, EC 3.6.3.23, 3.A.1.5.-
   H2O [cytosol] + ATP [cytosol] + Ala-His [extracellular space] -> ADP [cytosol] + Phosphate [cytosol] + H+ [cytosol] + Ala-His [cytosol]
   Genes: (JV59_RS16230 and JV59_RS09860 and JV59_RS23395 and JV59_RS17095) or (JV59_RS09870 and JV59_RS16240 and JV59_RS20200) or (JV59_RS16235 and JV59_RS09865 and JV59_RS17100) or JV59_RS15720 or (JV59_RS25345 and JV59_RS16250 and JV59_RS25875 and JV59_RS09880 and JV59_RS21665 and JV59_RS17090)

71. Myo-inositol transporter 1
   H+ [extracellular space] + L-Inositol [extracellular space] <-> H+ [cytosol] + L-Inositol [cytosol]
   Genes: JV59_RS05360

72. CO2 transporter via diffusion
   CO2 [extracellular space] <-> CO2 [cytosol]

73. cobalt transport in/out via permease (no H+)
   Co2+ [extracellular space] -> Co2+ [cytosol]

74. chlorideion transport out via diffusion
   Cl- [extracellular space] -> Cl- [cytosol]

75. transport of 4-hydroxybenzyl alcohol [extraorganism-cytosol](passive)
   4-Hydroxy-benzylalcohol [cytosol] -> 4-Hydroxy-benzylalcohol [extracellular space]

76. Copper transport via ABC system
   H2O [cytosol] + ATP [cytosol] + Cu2+ [extracellular space] -> ADP [cytosol] + Phosphate [cytosol] + Cu2+ [cytosol] + H+ [cytosol]
   Genes: JV59_RS23015 and JV59_RS03685 and JV59_RS02980 and JV59_RS06935

77. Copper-transporting ATPase, EC 3.6.3.-, 3.6.3.4, 3.A.3.-.-
   H2O [cytosol] + ATP [cytosol] + Cu2+ [cytosol] -> ADP [cytosol] + Phosphate [cytosol] + Cu2+ [extracellular space] + H+ [cytosol]
   Genes: JV59_RS23015 and JV59_RS03685 and JV59_RS02980 and JV59_RS06935

78. EX_pro_L_e
   L-Proline [cytosol] <-> L-Proline [extracellular space]
   Genes: JV59_RS15770

79. L-proline transport in via proton symport
   H+ [extracellular space] + L-Proline [extracellular space] <-> H+ [cytosol] + L-Proline [cytosol]
   Genes: JV59_RS15770